# Cardiolipin Biosynthesis CL(i-12:0/a-25:0/i-18:0/a-15:0) (SMP0050955, PW051863)

Organism: Homo sapiens
Category: Disease

## Reactions
1. NADH + Dihydroxyacetone phosphate + Hydrogen Ion => NAD + Glycerol 3-phosphate; enzyme: Glycerol-3-phosphate dehydrogenase [NAD(+)], cytoplasmic (GPD1)
2. Isododecanoyl-CoA + Glycerol 3-phosphate => Coenzyme A + LPA(i-12:0/0:0); enzyme: Glycerol-3-phosphate acyltransferase 1, mitochondrial (GPAM)
3. LPA(i-12:0/0:0) + Anteisopentacosanoyl-CoA => Coenzyme A + PA(i-12:0/a-25:0); enzyme: 1-acyl-sn-glycerol-3-phosphate acyltransferase epsilon (AGPAT5)
4. PA(i-12:0/a-25:0) + Cytidine triphosphate => CDP-DG(i-12:0/a-25:0) + Pyrophosphate; enzyme: Phosphatidate cytidylyltransferase 2 (CDS2); EC 2.7.7.41
5. CDP-DG(i-12:0/a-25:0) + Glycerol 3-phosphate => Cytidine monophosphate + PGP(i-12:0/a-25:0); enzyme: CDP-diacylglycerol--glycerol-3-phosphate 3-phosphatidyltransferase, mitochondrial (PGS1); EC 2.7.8.5
6. Water + PGP(i-12:0/a-25:0) => PG(i-12:0/a-25:0) + Phosphate; enzyme: Phosphatidylglycerophosphatase and protein-tyrosine phosphatase 1 (PTPMT1)
7. CDP-DG(i-18:0/a-15:0) + PG(i-12:0/a-25:0) => Cytidine monophosphate + CL(i-12:0/a-25:0/i-18:0/a-15:0); enzyme: Cardiolipin synthase (CRLS1)

## Linked pathways
Glycolysis via Dihydroxyacetone phosphate

## Proteins
Phosphatidate cytidylyltransferase 2 (CDS2, O95674); Cardiolipin synthase (CRLS1, Q9UJA2); CDP-diacylglycerol--glycerol-3-phosphate 3-phosphatidyltransferase, mitochondrial (PGS1, Q32NB8); Glycerol-3-phosphate acyltransferase 1, mitochondrial (GPAM, Q9HCL2); Glycerol-3-phosphate dehydrogenase [NAD(+)], cytoplasmic (GPD1, P21695); Phosphatidylglycerophosphatase and protein-tyrosine phosphatase 1 (PTPMT1, Q8WUK0); 1-acyl-sn-glycerol-3-phosphate acyltransferase epsilon (AGPAT5, Q9NUQ2)

## Metabolites
Anteisopentacosanoyl-CoA; CDP-DG(i-12:0/a-25:0); CDP-DG(i-18:0/a-15:0); CL(i-12:0/a-25:0/i-18:0/a-15:0); Coenzyme A; Cytidine monophosphate; Cytidine triphosphate; Dihydroxyacetone phosphate; Glycerol 3-phosphate; Hydrogen Ion; Isododecanoyl-CoA; LPA(i-12:0/0:0); NAD; NADH; PA(i-12:0/a-25:0); PG(i-12:0/a-25:0); PGP(i-12:0/a-25:0); Phosphate; Pyrophosphate; Water

## Summary
Cardiolipin (CL) is an important component of the inner mitochondrial membrane where it constitutes about 20% of the total lipid composition. It is essential for the optimal function of numerous enzymes that are involved in mitochondrial energy metabolism. (Wikipedia) Cardiolipin biosynthesis occurs mainly in the mitochondria, but there also exists an alternative synthesis route for CDP-diacylglycerol that takes place in the endoplasmic reticulum. This second route may supplement this pathway. All membrane-localized enzymes are coloured dark green in the image. First, dihydroxyacetone phosphate (or glycerone phosphate) from glycolysis is used by the cytosolic enzyme glycerol-3-phosphate dehydrogenase [NAD(+)] to synthesize sn-glycerol 3-phosphate. Second, the mitochondrial outer membrane enzyme glycerol-3-phosphate acyltransferase esterifies an acyl-group to the sn-1 position of sn-glycerol 3-phosphate to form 1-acyl-sn-glycerol 3-phosphate (lysophosphatidic acid or LPA). Third, the enzyme 1-acyl-sn-glycerol-3-phosphate acyltransferase converts LPA into phosphatidic acid (PA or 1,2-diacyl-sn-glycerol 3-phosphate) by esterifying an acyl-group to the sn-2 position of the glycerol backbone. PA is then transferred to the inner mitochondrial membrane to continue cardiolipin synthesis. Fourth, magnesium-dependent phosphatidate cytidylyltransferase catalyzes the conversion of PA into CDP-diacylglycerol. Fifth, CDP-diacylglycerol--glycerol-3-phosphate 3-phosphatidyltransferase synthesizes phosphatidylglycerophosphate (PGP). Sixth, phosphatidylglycerophosphatase and protein-tyrosine phosphatase dephosphorylates PGP to form phosphatidylglycerol (PG). Last, cardiolipin synthase catalyzes the synthesis of cardiolipin by transferring a phosphatidyl group from a second CDP-diacylglycerol to PG. It requires a divalent metal cation cofactor. Newly synthesized cardiolipins undergo remodeling, a process carried out by the enzyme tafazzin. A mutated tafazzin gene disrupts this post-synthetic remodeling and causes Barth syndrome (BTHS), an X-linked human disease (PMID: 16973164). BTHS patients seem to lack acyl specificity and consequently, many potential cardiolipin species can exist (PMID: 16226238).

## References
PMID 16678169, PMID 21173190, PMID 22409430, PMID 18238778, PMID 16460752, PMID 24549054, PMID 7772607, PMID 14702039, PMID 17974005